# Metabolic pathways - Pseudomonas chlororaphis subsp. aurantiaca (part 1 of 10)
KEGG pathway pcp01100
Organism: Pseudomonas chlororaphis subsp. aurantiaca (Prokaryotes > Bacteria > other Gammaproteobacteria > Pseudomonas)
The steps and any description are KEGG's general ones. This genome's genes are matched to them by orthology.
Class: Pathway map

Fatty acid biosynthesis, elongation (module M00083, complete in this genome)
1. Acetyl-[acyl-carrier protein] + Malonyl-[acyl-carrier protein] <=> Acetoacetyl-[acp]. Acetyl-[acyl-carrier protein] + Malonyl-[acyl-carrier protein] <=> Acetoacetyl-[acp] + CO2 + Acyl-carrier protein (R04355, EC 2.3.1.179, 2.3.1.41). Catalysed by 3-oxoacyl-[acyl-carrier-protein] synthase I: JM49_12780, JM49_21615, JM49_28010; 3-oxoacyl-[acyl-carrier-protein] synthase II: JM49_05820, JM49_19835, JM49_21285, JM49_28025.
2. Acetoacetyl-[acp] <=> (3R)-3-Hydroxybutanoyl-[acyl-carrier protein]. (3R)-3-Hydroxybutanoyl-[acyl-carrier protein] + NADP+ <=> Acetoacetyl-[acp] + NADPH + H+ (R04533, EC 1.1.1.100). Catalysed by 3-oxoacyl-[acyl-carrier protein] reductase: JM49_05850, fabG (JM49_07005), JM49_14485, JM49_20970, fabG (JM49_21295), fabG (JM49_26875), fabG (JM49_28020), JM49_29135.
3. (3R)-3-Hydroxybutanoyl-[acyl-carrier protein] <=> But-2-enoyl-[acyl-carrier protein]. (3R)-3-Hydroxybutanoyl-[acyl-carrier protein] <=> But-2-enoyl-[acyl-carrier protein] + H2O (R04428, EC 4.2.1.59). Catalysed by 3-hydroxyacyl-[acyl-carrier protein] dehydratase / trans-2-decenoyl-[acyl-carrier protein] isomerase: JM49_21610; 3-hydroxyacyl-[acyl-carrier-protein] dehydratase: JM49_24370.
4. But-2-enoyl-[acyl-carrier protein] <=> Butyryl-[acp]. Butyryl-[acp] + NAD+ <=> But-2-enoyl-[acyl-carrier protein] + NADH + H+ (R04429, EC 1.3.1.9). Catalysed by enoyl-[acyl-carrier protein] reductase / trans-2-enoyl-CoA reductase (NAD+): JM49_17215.
5. Butyryl-[acp] + Malonyl-[acyl-carrier protein] <=> 3-Oxohexanoyl-[acp]. Butyryl-[acp] + Malonyl-[acyl-carrier protein] <=> 3-Oxohexanoyl-[acp] + CO2 + Acyl-carrier protein (R04952, EC 2.3.1.179, 2.3.1.41). Catalysed by 3-oxoacyl-[acyl-carrier-protein] synthase I: JM49_12780, JM49_21615, JM49_28010; 3-oxoacyl-[acyl-carrier-protein] synthase II: JM49_05820, JM49_19835, JM49_21285, JM49_28025.
6. 3-Oxohexanoyl-[acp] <=> (3R)-3-Hydroxyhexanoyl-[acyl-carrier protein]. (3R)-3-Hydroxyhexanoyl-[acyl-carrier protein] + NADP+ <=> 3-Oxohexanoyl-[acp] + NADPH + H+ (R04953, EC 1.1.1.100). Catalysed by 3-oxoacyl-[acyl-carrier protein] reductase: JM49_05850, fabG, JM49_14485, JM49_20970, JM49_29135.
7. (3R)-3-Hydroxyhexanoyl-[acyl-carrier protein] <=> trans-Hex-2-enoyl-[acp]. (3R)-3-Hydroxyhexanoyl-[acyl-carrier protein] <=> trans-Hex-2-enoyl-[acp] + H2O (R04954, EC 4.2.1.59). Catalysed by 3-hydroxyacyl-[acyl-carrier protein] dehydratase / trans-2-decenoyl-[acyl-carrier protein] isomerase: JM49_21610; 3-hydroxyacyl-[acyl-carrier-protein] dehydratase: JM49_24370.
8. trans-Hex-2-enoyl-[acp] <=> Hexanoyl-[acp]. Hexanoyl-[acp] + NAD+ <=> trans-Hex-2-enoyl-[acp] + NADH + H+ (R04955, EC 1.3.1.9). Catalysed by enoyl-[acyl-carrier protein] reductase / trans-2-enoyl-CoA reductase (NAD+): JM49_17215.
9. Hexanoyl-[acp] + Malonyl-[acyl-carrier protein] <=> 3-Oxooctanoyl-[acp]. Hexanoyl-[acp] + Malonyl-[acyl-carrier protein] <=> 3-Oxooctanoyl-[acp] + CO2 + Acyl-carrier protein (R04957, EC 2.3.1.179, 2.3.1.41). Catalysed by 3-oxoacyl-[acyl-carrier-protein] synthase I: JM49_12780, JM49_21615, JM49_28010; 3-oxoacyl-[acyl-carrier-protein] synthase II: JM49_05820, JM49_19835, JM49_21285, JM49_28025.
10. 3-Oxooctanoyl-[acp] <=> (3R)-3-Hydroxyoctanoyl-[acyl-carrier protein]. (3R)-3-Hydroxyoctanoyl-[acyl-carrier protein] + NADP+ <=> 3-Oxooctanoyl-[acp] + NADPH + H+ (R04536, EC 1.1.1.100). Catalysed by 3-oxoacyl-[acyl-carrier protein] reductase: JM49_05850, fabG, JM49_14485, JM49_20970, JM49_29135.
11. (3R)-3-Hydroxyoctanoyl-[acyl-carrier protein] <=> trans-Oct-2-enoyl-[acp]. (3R)-3-Hydroxyoctanoyl-[acyl-carrier protein] <=> trans-Oct-2-enoyl-[acp] + H2O (R04537, EC 4.2.1.59). Catalysed by 3-hydroxyacyl-[acyl-carrier protein] dehydratase / trans-2-decenoyl-[acyl-carrier protein] isomerase: JM49_21610; 3-hydroxyacyl-[acyl-carrier-protein] dehydratase: JM49_24370.
12. trans-Oct-2-enoyl-[acp] <=> Octanoyl-[acp]. Octanoyl-[acp] + NAD+ <=> trans-Oct-2-enoyl-[acp] + NADH + H+ (R04958, EC 1.3.1.9). Catalysed by enoyl-[acyl-carrier protein] reductase / trans-2-enoyl-CoA reductase (NAD+): JM49_17215.
13. Octanoyl-[acp] + Malonyl-[acyl-carrier protein] <=> 3-Oxodecanoyl-[acp]. Octanoyl-[acp] + Malonyl-[acyl-carrier protein] <=> 3-Oxodecanoyl-[acp] + CO2 + Acyl-carrier protein (R04960, EC 2.3.1.179, 2.3.1.41). Catalysed by 3-oxoacyl-[acyl-carrier-protein] synthase I: JM49_12780, JM49_21615, JM49_28010; 3-oxoacyl-[acyl-carrier-protein] synthase II: JM49_05820, JM49_19835, JM49_21285, JM49_28025.
14. 3-Oxodecanoyl-[acp] <=> (3R)-3-Hydroxydecanoyl-[acyl-carrier protein]. (3R)-3-Hydroxydecanoyl-[acyl-carrier protein] + NADP+ <=> 3-Oxodecanoyl-[acp] + NADPH (R04534, EC 1.1.1.100). Catalysed by 3-oxoacyl-[acyl-carrier protein] reductase: JM49_05850, fabG, JM49_14485, JM49_20970, JM49_29135.
15. (3R)-3-Hydroxydecanoyl-[acyl-carrier protein] <=> trans-Dec-2-enoyl-[acp]. (3R)-3-Hydroxydecanoyl-[acyl-carrier protein] <=> trans-Dec-2-enoyl-[acp] + H2O (R04535, EC 4.2.1.59). Catalysed by 3-hydroxyacyl-[acyl-carrier protein] dehydratase / trans-2-decenoyl-[acyl-carrier protein] isomerase: JM49_21610; 3-hydroxyacyl-[acyl-carrier-protein] dehydratase: JM49_24370.
16. trans-Dec-2-enoyl-[acp] <=> Decanoyl-[acp]. Decanoyl-[acp] + NAD+ <=> trans-Dec-2-enoyl-[acp] + NADH + H+ (R04961, EC 1.3.1.9). Catalysed by enoyl-[acyl-carrier protein] reductase / trans-2-enoyl-CoA reductase (NAD+): JM49_17215.
17. Decanoyl-[acp] + Malonyl-[acyl-carrier protein] <=> 3-Oxododecanoyl-[acp]. Decanoyl-[acp] + Malonyl-[acyl-carrier protein] <=> 3-Oxododecanoyl-[acp] + CO2 + Acyl-carrier protein (R04963, EC 2.3.1.179, 2.3.1.41). Catalysed by 3-oxoacyl-[acyl-carrier-protein] synthase I: JM49_12780, JM49_21615, JM49_28010; 3-oxoacyl-[acyl-carrier-protein] synthase II: JM49_05820, JM49_19835, JM49_21285, JM49_28025.
18. 3-Oxododecanoyl-[acp] <=> (3R)-3-Hydroxydodecanoyl-[acyl-carrier protein]. (3R)-3-Hydroxydodecanoyl-[acyl-carrier protein] + NADP+ <=> 3-Oxododecanoyl-[acp] + NADPH + H+ (R04964, EC 1.1.1.100). Catalysed by 3-oxoacyl-[acyl-carrier protein] reductase: JM49_05850, fabG, JM49_14485, JM49_20970, JM49_29135.
19. (3R)-3-Hydroxydodecanoyl-[acyl-carrier protein] <=> trans-Dodec-2-enoyl-[acp]. (3R)-3-Hydroxydodecanoyl-[acyl-carrier protein] <=> trans-Dodec-2-enoyl-[acp] + H2O (R04965, EC 4.2.1.59). Catalysed by 3-hydroxyacyl-[acyl-carrier protein] dehydratase / trans-2-decenoyl-[acyl-carrier protein] isomerase: JM49_21610; 3-hydroxyacyl-[acyl-carrier-protein] dehydratase: JM49_24370.
20. trans-Dodec-2-enoyl-[acp] <=> Dodecanoyl-[acyl-carrier protein]. Dodecanoyl-[acyl-carrier protein] + NAD+ <=> trans-Dodec-2-enoyl-[acp] + NADH + H+ (R04724, EC 1.3.1.9). Catalysed by enoyl-[acyl-carrier protein] reductase / trans-2-enoyl-CoA reductase (NAD+): JM49_17215.
21. Dodecanoyl-[acyl-carrier protein] + Malonyl-[acyl-carrier protein] <=> 3-Oxotetradecanoyl-[acp]. Dodecanoyl-[acyl-carrier protein] + Malonyl-[acyl-carrier protein] <=> 3-Oxotetradecanoyl-[acp] + CO2 + Acyl-carrier protein (R04726, EC 2.3.1.179, 2.3.1.41). Catalysed by 3-oxoacyl-[acyl-carrier-protein] synthase I: JM49_12780, JM49_21615, JM49_28010; 3-oxoacyl-[acyl-carrier-protein] synthase II: JM49_05820, JM49_19835, JM49_21285, JM49_28025.
22. 3-Oxotetradecanoyl-[acp] <=> (3R)-3-Hydroxytetradecanoyl-[acyl-carrier protein]. (3R)-3-Hydroxytetradecanoyl-[acyl-carrier protein] + NADP+ <=> 3-Oxotetradecanoyl-[acp] + NADPH + H+ (R04566, EC 1.1.1.100). Catalysed by 3-oxoacyl-[acyl-carrier protein] reductase: JM49_05850, fabG, JM49_14485, JM49_20970, JM49_29135.
23. (3R)-3-Hydroxytetradecanoyl-[acyl-carrier protein] <=> trans-Tetradec-2-enoyl-[acp]. (3R)-3-Hydroxytetradecanoyl-[acyl-carrier protein] <=> trans-Tetradec-2-enoyl-[acp] + H2O (R04568, EC 4.2.1.59). Catalysed by 3-hydroxyacyl-[acyl-carrier protein] dehydratase / trans-2-decenoyl-[acyl-carrier protein] isomerase: JM49_21610; 3-hydroxyacyl-[acyl-carrier-protein] dehydratase: JM49_24370.
24. trans-Tetradec-2-enoyl-[acp] <=> Tetradecanoyl-[acp]. Tetradecanoyl-[acp] + NAD+ <=> trans-Tetradec-2-enoyl-[acp] + NADH + H+ (R04966, EC 1.3.1.9). Catalysed by enoyl-[acyl-carrier protein] reductase / trans-2-enoyl-CoA reductase (NAD+): JM49_17215.
25. Tetradecanoyl-[acp] + Malonyl-[acyl-carrier protein] <=> 3-Oxohexadecanoyl-[acp]. Tetradecanoyl-[acp] + Malonyl-[acyl-carrier protein] <=> 3-Oxohexadecanoyl-[acp] + CO2 + Acyl-carrier protein (R04968, EC 2.3.1.179, 2.3.1.41). Catalysed by 3-oxoacyl-[acyl-carrier-protein] synthase I: JM49_12780, JM49_21615, JM49_28010; 3-oxoacyl-[acyl-carrier-protein] synthase II: JM49_05820, JM49_19835, JM49_21285, JM49_28025.
26. 3-Oxohexadecanoyl-[acp] <=> (3R)-3-Hydroxypalmitoyl-[acyl-carrier protein]. (3R)-3-Hydroxypalmitoyl-[acyl-carrier protein] + NADP+ <=> 3-Oxohexadecanoyl-[acp] + NADPH + H+ (R04543, EC 1.1.1.100). Catalysed by 3-oxoacyl-[acyl-carrier protein] reductase: JM49_05850, fabG, JM49_14485, JM49_20970, JM49_29135.
27. (3R)-3-Hydroxypalmitoyl-[acyl-carrier protein] <=> trans-Hexadec-2-enoyl-[acp]. (3R)-3-Hydroxypalmitoyl-[acyl-carrier protein] <=> trans-Hexadec-2-enoyl-[acp] + H2O (R04544, EC 4.2.1.59). Catalysed by 3-hydroxyacyl-[acyl-carrier protein] dehydratase / trans-2-decenoyl-[acyl-carrier protein] isomerase: JM49_21610; 3-hydroxyacyl-[acyl-carrier-protein] dehydratase: JM49_24370.
28. trans-Hexadec-2-enoyl-[acp] <=> Hexadecanoyl-[acp]. Hexadecanoyl-[acp] + NAD+ <=> trans-Hexadec-2-enoyl-[acp] + NADH + H+ (R04969, EC 1.3.1.9). Catalysed by enoyl-[acyl-carrier protein] reductase / trans-2-enoyl-CoA reductase (NAD+): JM49_17215.

beta-Oxidation (module M00087, complete in this genome)
1. Palmitoyl-CoA <=> trans-Hexadec-2-enoyl-CoA. Palmitoyl-CoA + FAD <=> trans-Hexadec-2-enoyl-CoA + FADH2 (R01279, EC 1.3.8.7, 1.3.8.8, 1.3.99.-). Catalysed by acyl-CoA dehydrogenase: JM49_11490, JM49_17720, JM49_20670; long-chain-acyl-CoA dehydrogenase: JM49_05910; acyl-CoA dehydrogenase: fadE (JM49_21430).
2. trans-Hexadec-2-enoyl-CoA <=> (S)-3-Hydroxyhexadecanoyl-CoA. (S)-3-Hydroxyhexadecanoyl-CoA <=> trans-Hexadec-2-enoyl-CoA + H2O (R04738, EC 4.2.1.17). Catalysed by enoyl-CoA hydratase: JM49_15665; 3-hydroxyacyl-CoA dehydrogenase / enoyl-CoA hydratase / 3-hydroxybutyryl-CoA epimerase: JM49_21060; 3-hydroxyacyl-CoA dehydrogenase / enoyl-CoA hydratase / 3-hydroxybutyryl-CoA epimerase / enoyl-CoA isomerase: fadB (JM49_20500).
3. (S)-3-Hydroxyhexadecanoyl-CoA <=> 3-Oxopalmitoyl-CoA. (S)-3-Hydroxyhexadecanoyl-CoA + NAD+ <=> 3-Oxopalmitoyl-CoA + NADH + H+ (R04737, EC 1.1.1.35). Catalysed by 3-hydroxyacyl-CoA dehydrogenase / enoyl-CoA hydratase / 3-hydroxybutyryl-CoA epimerase: JM49_21060; 3-hydroxyacyl-CoA dehydrogenase / enoyl-CoA hydratase / 3-hydroxybutyryl-CoA epimerase / enoyl-CoA isomerase: fadB; 3-hydroxyacyl-CoA dehydrogenase: JM49_15355.
4. 3-Oxopalmitoyl-CoA <=> Tetradecanoyl-CoA + Acetyl-CoA. Tetradecanoyl-CoA + Acetyl-CoA <=> CoA + 3-Oxopalmitoyl-CoA (R03991, EC 2.3.1.16). Catalysed by acetyl-CoA acyltransferase: JM49_09220, JM49_10575, fadA (JM49_20495).
5. Tetradecanoyl-CoA <=> trans-Tetradec-2-enoyl-CoA. Tetradecanoyl-CoA + FAD <=> trans-Tetradec-2-enoyl-CoA + FADH2 (R03990, EC 1.3.8.7, 1.3.8.8, 1.3.99.-). Catalysed by acyl-CoA dehydrogenase: JM49_11490, JM49_17720, JM49_20670; long-chain-acyl-CoA dehydrogenase: JM49_05910; acyl-CoA dehydrogenase: fadE.
6. trans-Tetradec-2-enoyl-CoA <=> (S)-3-Hydroxytetradecanoyl-CoA. (S)-3-Hydroxytetradecanoyl-CoA <=> trans-Tetradec-2-enoyl-CoA + H2O (R04740, EC 4.2.1.17). Catalysed by enoyl-CoA hydratase: JM49_15665; 3-hydroxyacyl-CoA dehydrogenase / enoyl-CoA hydratase / 3-hydroxybutyryl-CoA epimerase: JM49_21060; 3-hydroxyacyl-CoA dehydrogenase / enoyl-CoA hydratase / 3-hydroxybutyryl-CoA epimerase / enoyl-CoA isomerase: fadB.
7. (S)-3-Hydroxytetradecanoyl-CoA <=> 3-Oxotetradecanoyl-CoA. (S)-3-Hydroxytetradecanoyl-CoA + NAD+ <=> 3-Oxotetradecanoyl-CoA + NADH (R04739, EC 1.1.1.35). Catalysed by 3-hydroxyacyl-CoA dehydrogenase / enoyl-CoA hydratase / 3-hydroxybutyryl-CoA epimerase: JM49_21060; 3-hydroxyacyl-CoA dehydrogenase / enoyl-CoA hydratase / 3-hydroxybutyryl-CoA epimerase / enoyl-CoA isomerase: fadB; 3-hydroxyacyl-CoA dehydrogenase: JM49_15355.
8. 3-Oxotetradecanoyl-CoA <=> Lauroyl-CoA + Acetyl-CoA. Lauroyl-CoA + Acetyl-CoA <=> CoA + 3-Oxotetradecanoyl-CoA (R03858, EC 2.3.1.16). Catalysed by acetyl-CoA acyltransferase: JM49_09220, JM49_10575, fadA.
9. Lauroyl-CoA <=> 2-trans-Dodecenoyl-CoA. Lauroyl-CoA + FAD <=> 2-trans-Dodecenoyl-CoA + FADH2 (R03857, EC 1.3.8.7, 1.3.8.8, 1.3.99.-). Catalysed by acyl-CoA dehydrogenase: JM49_11490, JM49_17720, JM49_20670; long-chain-acyl-CoA dehydrogenase: JM49_05910; acyl-CoA dehydrogenase: fadE.
10. 2-trans-Dodecenoyl-CoA <=> (S)-3-Hydroxydodecanoyl-CoA. (S)-3-Hydroxydodecanoyl-CoA <=> 2-trans-Dodecenoyl-CoA + H2O (R04170, EC 4.2.1.17). Catalysed by enoyl-CoA hydratase: JM49_15665; 3-hydroxyacyl-CoA dehydrogenase / enoyl-CoA hydratase / 3-hydroxybutyryl-CoA epimerase: JM49_21060; 3-hydroxyacyl-CoA dehydrogenase / enoyl-CoA hydratase / 3-hydroxybutyryl-CoA epimerase / enoyl-CoA isomerase: fadB.
11. (S)-3-Hydroxydodecanoyl-CoA <=> 3-Oxododecanoyl-CoA. (S)-3-Hydroxydodecanoyl-CoA + NAD+ <=> 3-Oxododecanoyl-CoA + NADH + H+ (R04741, EC 1.1.1.35). Catalysed by 3-hydroxyacyl-CoA dehydrogenase / enoyl-CoA hydratase / 3-hydroxybutyryl-CoA epimerase: JM49_21060; 3-hydroxyacyl-CoA dehydrogenase / enoyl-CoA hydratase / 3-hydroxybutyryl-CoA epimerase / enoyl-CoA isomerase: fadB; 3-hydroxyacyl-CoA dehydrogenase: JM49_15355.
12. 3-Oxododecanoyl-CoA <=> Decanoyl-CoA + Acetyl-CoA. Decanoyl-CoA + Acetyl-CoA <=> CoA + 3-Oxododecanoyl-CoA (R04742, EC 2.3.1.16). Catalysed by acetyl-CoA acyltransferase: JM49_09220, JM49_10575, fadA.
13. Decanoyl-CoA <=> trans-Dec-2-enoyl-CoA. Decanoyl-CoA + FAD <=> trans-Dec-2-enoyl-CoA + FADH2 (R04754, EC 1.3.8.7, 1.3.8.8, 1.3.99.-). Catalysed by acyl-CoA dehydrogenase: JM49_11490, JM49_17720, JM49_20670; long-chain-acyl-CoA dehydrogenase: JM49_05910; acyl-CoA dehydrogenase: fadE.
14. trans-Dec-2-enoyl-CoA <=> (S)-Hydroxydecanoyl-CoA. (S)-Hydroxydecanoyl-CoA <=> trans-Dec-2-enoyl-CoA + H2O (R04744, EC 4.2.1.17). Catalysed by enoyl-CoA hydratase: JM49_15665; 3-hydroxyacyl-CoA dehydrogenase / enoyl-CoA hydratase / 3-hydroxybutyryl-CoA epimerase: JM49_21060; 3-hydroxyacyl-CoA dehydrogenase / enoyl-CoA hydratase / 3-hydroxybutyryl-CoA epimerase / enoyl-CoA isomerase: fadB.
15. (S)-Hydroxydecanoyl-CoA <=> 3-Oxodecanoyl-CoA. (S)-Hydroxydecanoyl-CoA + NAD+ <=> 3-Oxodecanoyl-CoA + NADH + H+ (R04743, EC 1.1.1.35). Catalysed by 3-hydroxyacyl-CoA dehydrogenase: JM49_15355.
16. 3-Oxodecanoyl-CoA <=> Octanoyl-CoA + Acetyl-CoA. Octanoyl-CoA + Acetyl-CoA <=> CoA + 3-Oxodecanoyl-CoA (R03778, EC 2.3.1.16). Catalysed by acetyl-CoA acyltransferase: JM49_09220, JM49_10575, fadA.
17. Octanoyl-CoA <=> trans-Oct-2-enoyl-CoA. Octanoyl-CoA + FAD <=> trans-Oct-2-enoyl-CoA + FADH2 (R03777, EC 1.3.8.7, 1.3.8.8, 1.3.99.-). Catalysed by acyl-CoA dehydrogenase: JM49_11490, JM49_17720, JM49_20670; long-chain-acyl-CoA dehydrogenase: JM49_05910; acyl-CoA dehydrogenase: fadE.
18. trans-Oct-2-enoyl-CoA <=> (S)-3-Hydroxyoctanoyl-CoA. (S)-3-Hydroxyoctanoyl-CoA <=> trans-Oct-2-enoyl-CoA + H2O (R04746, EC 4.2.1.17). Catalysed by enoyl-CoA hydratase: JM49_15665; 3-hydroxyacyl-CoA dehydrogenase / enoyl-CoA hydratase / 3-hydroxybutyryl-CoA epimerase: JM49_21060; 3-hydroxyacyl-CoA dehydrogenase / enoyl-CoA hydratase / 3-hydroxybutyryl-CoA epimerase / enoyl-CoA isomerase: fadB.
19. (S)-3-Hydroxyoctanoyl-CoA <=> 3-Oxooctanoyl-CoA. (S)-3-Hydroxyoctanoyl-CoA + NAD+ <=> 3-Oxooctanoyl-CoA + NADH + H+ (R04745, EC 1.1.1.35). Catalysed by 3-hydroxyacyl-CoA dehydrogenase / enoyl-CoA hydratase / 3-hydroxybutyryl-CoA epimerase: JM49_21060; 3-hydroxyacyl-CoA dehydrogenase / enoyl-CoA hydratase / 3-hydroxybutyryl-CoA epimerase / enoyl-CoA isomerase: fadB; 3-hydroxyacyl-CoA dehydrogenase: JM49_15355.
20. 3-Oxooctanoyl-CoA <=> Hexanoyl-CoA + Acetyl-CoA. Hexanoyl-CoA + Acetyl-CoA <=> CoA + 3-Oxooctanoyl-CoA (R04747, EC 2.3.1.16). Catalysed by acetyl-CoA acyltransferase: JM49_09220, JM49_10575, fadA.
21. Hexanoyl-CoA <=> trans-Hex-2-enoyl-CoA. Hexanoyl-CoA + FAD <=> trans-Hex-2-enoyl-CoA + FADH2 (R04751, EC 1.3.8.1, 1.3.8.7, 1.3.8.8, 1.3.99.-). Catalysed by butyryl-CoA dehydrogenase: JM49_15670; acyl-CoA dehydrogenase: JM49_11490, JM49_17720, JM49_20670; long-chain-acyl-CoA dehydrogenase: JM49_05910; acyl-CoA dehydrogenase: fadE.
22. trans-Hex-2-enoyl-CoA <=> (S)-Hydroxyhexanoyl-CoA. (S)-Hydroxyhexanoyl-CoA <=> trans-Hex-2-enoyl-CoA + H2O (R04749, EC 4.2.1.17). Catalysed by enoyl-CoA hydratase: JM49_15665; 3-hydroxyacyl-CoA dehydrogenase / enoyl-CoA hydratase / 3-hydroxybutyryl-CoA epimerase: JM49_21060; 3-hydroxyacyl-CoA dehydrogenase / enoyl-CoA hydratase / 3-hydroxybutyryl-CoA epimerase / enoyl-CoA isomerase: fadB.
23. (S)-Hydroxyhexanoyl-CoA <=> 3-Oxohexanoyl-CoA. (S)-Hydroxyhexanoyl-CoA + NAD+ <=> 3-Oxohexanoyl-CoA + NADH + H+ (R04748, EC 1.1.1.35). Catalysed by 3-hydroxyacyl-CoA dehydrogenase / enoyl-CoA hydratase / 3-hydroxybutyryl-CoA epimerase: JM49_21060; 3-hydroxyacyl-CoA dehydrogenase / enoyl-CoA hydratase / 3-hydroxybutyryl-CoA epimerase / enoyl-CoA isomerase: fadB; 3-hydroxyacyl-CoA dehydrogenase: JM49_15355.
24. 3-Oxohexanoyl-CoA <=> Butanoyl-CoA + Acetyl-CoA. Acetyl-CoA + Butanoyl-CoA <=> CoA + 3-Oxohexanoyl-CoA (R01177, EC 2.3.1.16, 2.3.1.9). Catalysed by acetyl-CoA C-acetyltransferase: JM49_04975, JM49_15675, JM49_19220, JM49_21065, JM49_26870; acetyl-CoA acyltransferase: JM49_09220, JM49_10575, fadA.
25. Butanoyl-CoA <=> Crotonoyl-CoA. Butanoyl-CoA + FAD <=> FADH2 + Crotonoyl-CoA (R01175, EC 1.3.8.1, 1.3.8.7, 1.3.99.-). Catalysed by butyryl-CoA dehydrogenase: JM49_15670; acyl-CoA dehydrogenase: JM49_11490, JM49_17720, JM49_20670; acyl-CoA dehydrogenase: fadE.
26. Crotonoyl-CoA <=> (S)-3-Hydroxybutanoyl-CoA. (S)-3-Hydroxybutanoyl-CoA <=> Crotonoyl-CoA + H2O (R03026, EC 4.2.1.17). Catalysed by enoyl-CoA hydratase: JM49_15665; 3-hydroxyacyl-CoA dehydrogenase / enoyl-CoA hydratase / 3-hydroxybutyryl-CoA epimerase: JM49_21060; 3-hydroxyacyl-CoA dehydrogenase / enoyl-CoA hydratase / 3-hydroxybutyryl-CoA epimerase / enoyl-CoA isomerase: fadB.
27. (S)-3-Hydroxybutanoyl-CoA <=> Acetoacetyl-CoA. (S)-3-Hydroxybutanoyl-CoA + NAD+ <=> Acetoacetyl-CoA + NADH + H+ (R01975, EC 1.1.1.35). Catalysed by 3-hydroxyacyl-CoA dehydrogenase / enoyl-CoA hydratase / 3-hydroxybutyryl-CoA epimerase: JM49_21060; 3-hydroxyacyl-CoA dehydrogenase / enoyl-CoA hydratase / 3-hydroxybutyryl-CoA epimerase / enoyl-CoA isomerase: fadB; 3-hydroxyacyl-CoA dehydrogenase: JM49_15355.
28. Acetoacetyl-CoA <=> Acetyl-CoA. 2 Acetyl-CoA <=> CoA + Acetoacetyl-CoA (R00238, EC 2.3.1.16, 2.3.1.9). Catalysed by acetyl-CoA C-acetyltransferase: JM49_04975, JM49_15675, JM49_19220, JM49_21065, JM49_26870; acetyl-CoA acyltransferase: JM49_09220, JM49_10575, fadA.

Citrate cycle (TCA cycle, Krebs cycle) (module M00009, complete in this genome)
1. Acetyl-CoA + Oxaloacetate <=> Citrate. Citrate + CoA <=> Acetyl-CoA + H2O + Oxaloacetate (R00351, EC 2.3.3.1, 2.3.3.5). Catalysed by citrate synthase: gltA (JM49_21735); 2-methylcitrate synthase: JM49_20910.
2. Citrate <=> Isocitrate. Citrate <=> cis-Aconitate + H2O (R01325, EC 4.2.1.3). Catalysed by aconitate hydratase 2 / 2-methylisocitrate dehydratase: JM49_17785; aconitate hydratase A / 2-methylisocitrate dehydratase: JM49_20560. Then: Isocitrate <=> cis-Aconitate + H2O (R01900, EC 4.2.1.3). Catalysed by aconitate hydratase 2 / 2-methylisocitrate dehydratase: JM49_17785; aconitate hydratase A / 2-methylisocitrate dehydratase: JM49_20560. Alternatively: Citrate <=> Isocitrate (R01324, EC 4.2.1.3). Catalysed by aconitate hydratase 2 / 2-methylisocitrate dehydratase: JM49_17785; aconitate hydratase A / 2-methylisocitrate dehydratase: JM49_20560.
3. Isocitrate <=> 2-Oxoglutarate. Isocitrate + NADP+ <=> Oxalosuccinate + NADPH + H+ (R01899, EC 1.1.1.42). Catalysed by isocitrate dehydrogenase: JM49_11740, JM49_11750. Then: Oxalosuccinate <=> 2-Oxoglutarate + CO2 (R00268, EC 1.1.1.42). Catalysed by isocitrate dehydrogenase: JM49_11740, JM49_11750. Alternatively: Isocitrate + NADP+ <=> 2-Oxoglutarate + CO2 + NADPH + H+ (R00267, EC 1.1.1.42). Catalysed by isocitrate dehydrogenase: JM49_11740, JM49_11750.
4. 2-Oxoglutarate + Enzyme N6-(lipoyl)lysine => [Dihydrolipoyllysine-residue succinyltransferase] S-succinyldihydrolipoyllysine. 2-Oxoglutarate + Thiamin diphosphate <=> 3-Carboxy-1-hydroxypropyl-ThPP + CO2 (R00621, EC 1.2.4.2). Catalysed by 2-oxoglutarate dehydrogenase E1 component: JM49_21710. Then: 3-Carboxy-1-hydroxypropyl-ThPP + Enzyme N6-(lipoyl)lysine <=> [Dihydrolipoyllysine-residue succinyltransferase] S-succinyldihydrolipoyllysine + Thiamin diphosphate (R03316, EC 1.2.4.2). Catalysed by 2-oxoglutarate dehydrogenase E1 component: JM49_21710. Alternatively: 2-Oxoglutarate + Enzyme N6-(lipoyl)lysine <=> [Dihydrolipoyllysine-residue succinyltransferase] S-succinyldihydrolipoyllysine + CO2 (R01700, EC 1.2.4.2). Catalysed by 2-oxoglutarate dehydrogenase E1 component: JM49_21710.
5. [Dihydrolipoyllysine-residue succinyltransferase] S-succinyldihydrolipoyllysine => Succinyl-CoA + Enzyme N6-(dihydrolipoyl)lysine. Succinyl-CoA + Enzyme N6-(dihydrolipoyl)lysine <=> CoA + [Dihydrolipoyllysine-residue succinyltransferase] S-succinyldihydrolipoyllysine (R02570, EC 2.3.1.61). Catalysed by 2-oxoglutarate dehydrogenase E2 component (dihydrolipoamide succinyltransferase): JM49_21705.
6. Enzyme N6-(dihydrolipoyl)lysine <=> Enzyme N6-(lipoyl)lysine. Enzyme N6-(dihydrolipoyl)lysine + NAD+ <=> Enzyme N6-(lipoyl)lysine + NADH + H+ (R07618, EC 1.8.1.4). Catalysed by dihydrolipoyl dehydrogenase: JM49_00365, JM49_18440, JM49_21700.
7. Succinyl-CoA <=> Succinate. ATP + Succinate + CoA <=> ADP + Orthophosphate + Succinyl-CoA (R00405, EC 6.2.1.5). Catalysed by succinyl-CoA synthetase alpha subunit: JM49_21690; succinyl-CoA synthetase beta subunit: sucC (JM49_21695). Alternatively: Succinyl-CoA + Acetate <=> Acetyl-CoA + Succinate (R10343, EC 2.8.3.18). Catalysed by succinyl-CoA:acetate CoA-transferase: JM49_29985.
8. Succinate <=> Fumarate. Quinone + Succinate <=> Hydroquinone + Fumarate (R02164, EC 1.3.5.1). Catalysed by succinate dehydrogenase flavoprotein subunit: sdhA (JM49_21720); succinate dehydrogenase iron-sulfur subunit: sdhB (JM49_21715); succinate dehydrogenase cytochrome b subunit: JM49_21730; succinate dehydrogenase membrane anchor subunit: JM49_21725.
9. Fumarate <=> (S)-Malate. (S)-Malate <=> Fumarate + H2O (R01082, EC 4.2.1.2). Catalysed by fumarate hydratase, class I: JM49_07220; fumarate hydratase, class II: JM49_09230, aspA (JM49_25745).
10. (S)-Malate <=> Oxaloacetate. (S)-Malate + Quinone <=> Oxaloacetate + Hydroquinone (R00361, EC 1.1.5.4). Catalysed by malate dehydrogenase (quinone): JM49_05670, JM49_11885.

Tetrahydrofolate biosynthesis, GTP => THF (module M00126, complete in this genome)
1. GTP <=> Formamidopyrimidine nucleoside triphosphate. GTP + H2O <=> Formamidopyrimidine nucleoside triphosphate (R00428, EC 3.5.4.16). Catalysed by GTP cyclohydrolase IA: JM49_09085, JM49_25540; GTP cyclohydrolase IB: JM49_00470.
2. Formamidopyrimidine nucleoside triphosphate <=> 2,5-Diaminopyrimidine nucleoside triphosphate. Formamidopyrimidine nucleoside triphosphate + H2O <=> 2,5-Diaminopyrimidine nucleoside triphosphate + Formate (R05046, EC 3.5.4.16). Catalysed by GTP cyclohydrolase IA: JM49_09085, JM49_25540; GTP cyclohydrolase IB: JM49_00470.
3. 2,5-Diaminopyrimidine nucleoside triphosphate <=> 2,5-Diamino-6-(5'-triphosphoryl-3',4'-trihydroxy-2'-oxopentyl)-amino-4-oxopyrimidine (R05048, EC 3.5.4.16). Catalysed by GTP cyclohydrolase IA: JM49_09085, JM49_25540; GTP cyclohydrolase IB: JM49_00470.
4. 2,5-Diamino-6-(5'-triphosphoryl-3',4'-trihydroxy-2'-oxopentyl)-amino-4-oxopyrimidine <=> 7,8-Dihydroneopterin 3'-triphosphate. 7,8-Dihydroneopterin 3'-triphosphate + H2O <=> 2,5-Diamino-6-(5'-triphosphoryl-3',4'-trihydroxy-2'-oxopentyl)-amino-4-oxopyrimidine (R04639, EC 3.5.4.16). Catalysed by GTP cyclohydrolase IA: JM49_09085, JM49_25540; GTP cyclohydrolase IB: JM49_00470.
5. 7,8-Dihydroneopterin 3'-triphosphate <=> Dihydroneopterin phosphate. Reaction R04638. No gene is listed for this step.
6. Dihydroneopterin phosphate <=> 7,8-Dihydroneopterin. Reaction R04621. No gene is listed for this step.
  Alternative to steps 5-6: 7,8-Dihydroneopterin 3'-triphosphate <=> 7,8-Dihydroneopterin. 7,8-Dihydroneopterin 3'-triphosphate + 3 H2O <=> 7,8-Dihydroneopterin + 3 Orthophosphate (R04620, EC 3.1.3.1). Catalysed by alkaline phosphatase D: JM49_15170, JM49_26005.
7. 7,8-Dihydroneopterin <=> 6-(Hydroxymethyl)-7,8-dihydropterin. 7,8-Dihydroneopterin <=> Glycolaldehyde + 6-(Hydroxymethyl)-7,8-dihydropterin (R03504, EC 4.1.2.25). Catalysed by 7,8-dihydroneopterin aldolase/epimerase/oxygenase: JM49_03085.
8. 6-(Hydroxymethyl)-7,8-dihydropterin <=> 6-Hydroxymethyl-7,8-dihydropterin diphosphate. ATP + 6-(Hydroxymethyl)-7,8-dihydropterin <=> AMP + 6-Hydroxymethyl-7,8-dihydropterin diphosphate (R03503, EC 2.7.6.3). Catalysed by 2-amino-4-hydroxy-6-hydroxymethyldihydropteridine diphosphokinase: JM49_03090, JM49_05010.
9. From the product of step 7: 6-(Hydroxymethyl)-7,8-dihydropterin <=> Dihydropteroate. 6-(Hydroxymethyl)-7,8-dihydropterin + 4-Aminobenzoate <=> Dihydropteroate + H2O (R03066, EC 2.5.1.15). Catalysed by dihydropteroate synthase: folP (JM49_26135).
10. From the product of step 8: 6-Hydroxymethyl-7,8-dihydropterin diphosphate <=> Dihydropteroate. 6-Hydroxymethyl-7,8-dihydropterin diphosphate + 4-Aminobenzoate <=> Diphosphate + Dihydropteroate (R03067, EC 2.5.1.15). Catalysed by dihydropteroate synthase: folP.
11. Dihydropteroate <=> Dihydrofolate. ATP + Dihydropteroate + L-Glutamate <=> ADP + Orthophosphate + Dihydrofolate (R02237, EC 6.3.2.12, 6.3.2.17). Catalysed by dihydrofolate synthase / folylpolyglutamate synthase: JM49_20120.
12. Dihydrofolate <=> Tetrahydrofolate. Tetrahydrofolate + NAD+ <=> Dihydrofolate + NADH + H+ (R00936, EC 1.5.1.3). Catalysed by dihydrofolate reductase: JM49_01935; dihydromonapterin reductase / dihydrofolate reductase: JM49_25535. Alternatively: Tetrahydrofolate + NADP+ <=> Dihydrofolate + NADPH + H+ (R00939, EC 1.5.1.3). Catalysed by dihydrofolate reductase: JM49_01935; dihydromonapterin reductase / dihydrofolate reductase: JM49_25535.

De novo purine biosynthesis, PRPP + glutamine => IMP (module M00048, complete in this genome)
1. 5-Phospho-alpha-D-ribose 1-diphosphate + L-Glutamine <=> 5-Phosphoribosylamine. 5-Phosphoribosylamine + Diphosphate + L-Glutamate <=> L-Glutamine + 5-Phospho-alpha-D-ribose 1-diphosphate + H2O (R01072, EC 2.4.2.14). Catalysed by amidophosphoribosyltransferase: JM49_20105.
2. 5-Phosphoribosylamine <=> 5'-Phosphoribosylglycinamide. ATP + 5-Phosphoribosylamine + Glycine <=> ADP + Orthophosphate + 5'-Phosphoribosylglycinamide (R04144, EC 6.3.4.13). Catalysed by phosphoribosylamine---glycine ligase: JM49_27085.
3. 5'-Phosphoribosylglycinamide <=> 5'-Phosphoribosyl-N-formylglycinamide. 10-Formyltetrahydrofolate + 5'-Phosphoribosylglycinamide <=> Tetrahydrofolate + 5'-Phosphoribosyl-N-formylglycinamide (R04325, EC 2.1.2.2). Catalysed by phosphoribosylglycinamide formyltransferase 1: JM49_08650. Alternatively: Formate + ATP + 5'-Phosphoribosylglycinamide <=> ADP + Orthophosphate + 5'-Phosphoribosyl-N-formylglycinamide (R06974, EC 6.3.1.21). Catalysed by phosphoribosylglycinamide formyltransferase 2: purT (JM49_24850).
4. 5'-Phosphoribosyl-N-formylglycinamide <=> 2-(Formamido)-N1-(5'-phosphoribosyl)acetamidine. ATP + 5'-Phosphoribosyl-N-formylglycinamide + L-Glutamine + H2O <=> ADP + Orthophosphate + 2-(Formamido)-N1-(5'-phosphoribosyl)acetamidine + L-Glutamate (R04463, EC 6.3.5.3). Catalysed by phosphoribosylformylglycinamidine synthase: JM49_24915.
5. 2-(Formamido)-N1-(5'-phosphoribosyl)acetamidine <=> Aminoimidazole ribotide. ATP + 2-(Formamido)-N1-(5'-phosphoribosyl)acetamidine <=> ADP + Orthophosphate + Aminoimidazole ribotide (R04208, EC 6.3.3.1). Catalysed by phosphoribosylformylglycinamidine cyclo-ligase: JM49_08655.
6. Aminoimidazole ribotide <=> 5-Carboxyamino-1-(5-phospho-D-ribosyl)imidazole. ATP + Aminoimidazole ribotide + HCO3- <=> ADP + Orthophosphate + 5-Carboxyamino-1-(5-phospho-D-ribosyl)imidazole (R07404, EC 6.3.4.18). Catalysed by 5-(carboxyamino)imidazole ribonucleotide synthase: JM49_00695.
7. 5-Carboxyamino-1-(5-phospho-D-ribosyl)imidazole <=> 1-(5-Phospho-D-ribosyl)-5-amino-4-imidazolecarboxylate (R07405, EC 5.4.99.18). Catalysed by 5-(carboxyamino)imidazole ribonucleotide mutase: JM49_00690.
8. 1-(5-Phospho-D-ribosyl)-5-amino-4-imidazolecarboxylate <=> 1-(5'-Phosphoribosyl)-5-amino-4-(N-succinocarboxamide)-imidazole. ATP + 1-(5-Phospho-D-ribosyl)-5-amino-4-imidazolecarboxylate + L-Aspartate <=> ADP + Orthophosphate + 1-(5'-Phosphoribosyl)-5-amino-4-(N-succinocarboxamide)-imidazole (R04591, EC 6.3.2.6). Catalysed by phosphoribosylaminoimidazole-succinocarboxamide synthase: JM49_23055.
